De Novo Triacylglycerol Biosynthesis TG(a-21:0/20:0/12:0) (SMP0038127, PW039031)

Organism: Homo sapiens
Category: Metabolic

Description
A triglyceride (TG, triacylglycerol, TAG, or triacylglyceride) is an ester derived from glycerol and three fatty acids. Triglycerides are the main constituents of body fat in humans and other animals, as well as vegetable fat. They are also present in the blood to enable the bidirectional transference of adipose fat and blood glucose from the liver, and are a major component of human skin oils. (Wikipedia) De novo biosynthesis of triglycerides is also known as the phosphatidic acid pathway, and it is mainly associated with the liver and adipose tissue. All membrane-localized enzymes are coloured dark green in the image. First, dihydroxyacetone phosphate (or glycerone phosphate) from glycolysis is used by the cytosolic enzyme glycerol-3-phosphate dehydrogenase [NAD(+)] to synthesize sn-glycerol 3-phosphate. Second, the mitochondrial outer membrane enzyme glycerol-3-phosphate acyltransferase esterifies an acyl-group to the sn-1 position of sn-glycerol 3-phosphate to form 1-acyl-sn-glycerol 3-phosphate (lysophosphatidic acid or LPA). The next three steps are localized to the endoplasmic reticulum membrane. The enzyme 1-acyl-sn-glycerol-3-phosphate acyltransferase converts LPA into phosphatidic acid (1,2-diacyl-sn-glycerol 3-phosphate) by esterifying an acyl-group to the sn-2 position of the glycerol backbone. Next, magnesium-dependent phosphatidate phosphatase catalyzes the conversion of phosphatidic acid into diacylglycerol. Last, the enzyme diacylglycerol O-acyltransferase synthesizes triacylglycerol from diacylglycerol and a fatty acyl-CoA.

Reactions
1. NADH + Dihydroxyacetone phosphate + Hydrogen Ion => NAD + Glycerol 3-phosphate; catalysed by Glycerol-3-phosphate dehydrogenase [NAD(+)], cytoplasmic (GPD1)
2. Anteisoheneicosanoyl-CoA + Glycerol 3-phosphate => Coenzyme A + LPA(a-21:0/0:0); catalysed by Glycerol-3-phosphate acyltransferase 1, mitochondrial (GPAM)
3. Eicosanoyl-CoA + LPA(a-21:0/0:0) => Coenzyme A + PA(a-21:0/20:0); catalysed by 1-acyl-sn-glycerol-3-phosphate acyltransferase alpha (AGPAT1)
4. Water + PA(a-21:0/20:0) => DG(a-21:0/20:0/0:0) + Phosphate; catalysed by Phosphatidate phosphatase LPIN1 (LPIN1)
5. Lauroyl-CoA + DG(a-21:0/20:0/0:0) => Coenzyme A + TG(a-21:0/20:0/12:0); catalysed by Diacylglycerol O-acyltransferase 1 (DGAT1)

Linked pathways
Glycolysis via Dihydroxyacetone phosphate

Proteins
Glycerol-3-phosphate acyltransferase 1, mitochondrial (GPAM, Q9HCL2); Glycerol-3-phosphate dehydrogenase [NAD(+)], cytoplasmic (GPD1, P21695); 1-acyl-sn-glycerol-3-phosphate acyltransferase alpha (AGPAT1, Q99943); Diacylglycerol O-acyltransferase 1 (DGAT1, O75907); Phosphatidate phosphatase LPIN1 (LPIN1, Q14693)

Metabolites
Anteisoheneicosanoyl-CoA; Coenzyme A; DG(a-21:0/20:0/0:0); Dihydroxyacetone phosphate; Eicosanoyl-CoA; Glycerol 3-phosphate; Hydrogen Ion; LPA(a-21:0/0:0); Lauroyl-CoA; NAD; NADH; PA(a-21:0/20:0); Phosphate; TG(a-21:0/20:0/12:0); Water

References
PMID 18238778, PMID 21873652, PMID 16214399, PMID 8944226, PMID 24549054, PMID 7772607, PMID 14702039, PMID 17974005